Reactions with no subsystem in Bacillus cereus (strain 03BB102) (part 2 of 6)
Subsystem of Path2Models BMID000000140681, a genome-scale metabolic model of Bacillus cereus (strain 03BB102). It holds 775 reactions and 666 genes.

- H(+) + NADH(2-) + 3-oxo-24-ethyl-cholest-4-ene + dioxygen <=> 3-oxo-24-ethyl-26-hydroxy-cholest-4-ene + H2O + NAD(+) in the intracellular. MNXR22366_i (EC 1.14.13.-), no gene assigned.
- H(+) + NADH(2-) + 3-oxo-24-ethyl-26-al-cholest-4-ene <=> 3-oxo-24-ethyl-26-hydroxy-cholest-4-ene + NAD(+) in the intracellular. MNXR22365_i (EC 1.1.1.-), no gene assigned.
- H2O + prop-2-ynal + NAD(+) <=> 2 H(+) + NADH(2-) + propynoate in the intracellular. 2-Propyn-1-al:NAD+ oxidoreductase (EC 1.2.1.3), encoded by BCA_1336 or BCA_2912 or BCA_3648. KEGG R02940.
- 3 H(+) + 2 NADH(2-) + L-histidine zwitterion <=> L-histidinol(1+) + H2O + 2 NAD(+) in the intracellular. L-Histidinol:NAD+ oxidoreductase (EC 1.1.1.23), encoded by BCA_1461 or MetaCyc_GH22_1427_MONOMER. KEGG R01158.
- H(+) + NADH(2-) + 2-methylbutanal <=> 2-methylbutan-1-ol + NAD(+) in the intracellular. MNXR22908_i (EC 1.1.1.1), encoded by MetaCyc_GH22_4418_MONOMER or MetaCyc_GH22_2263_MONOMER or MetaCyc_GH22_2307_MONOMER.
- H(+) + NADH(2-) + (5-hydroxyindol-3-yl)acetaldehyde <=> NAD(+) + 5-hydroxytryptophol in the intracellular. MNXR21032_i (EC 1.1.1.1), encoded by MetaCyc_GH22_4418_MONOMER or MetaCyc_GH22_2263_MONOMER or MetaCyc_GH22_2307_MONOMER.
- H(+) + NADH(2-) + isobutyryl-CoA <=> CoA + isobutyraldehyde + NAD(+) in the intracellular. MNXR63156_i (EC 1.2.1.10), encoded by MetaCyc_GH22_2111_MONOMER.
- H(+) + NADH(2-) + isobutyraldehyde <=> isobutanol + NAD(+) in the intracellular. MNXR22890_i (EC 1.1.1.1), encoded by MetaCyc_GH22_4418_MONOMER or MetaCyc_GH22_2263_MONOMER or MetaCyc_GH22_2307_MONOMER.
- 2 H(+) + NADH(2-) + 3-oxo-24-ethyl-cholest-4-en-26-oate <=> 3-oxo-24-ethyl-26-al-cholest-4-ene + H2O + NAD(+) in the intracellular. MNXR22364_i (EC 1.2.1.-), no gene assigned.
- H(+) + NADH(2-) + 3-indoleglycolaldehyde <=> NAD(+) + indole-3-glycol in the intracellular. MNXR22689_i (EC 1.1.1.1), encoded by MetaCyc_GH22_4418_MONOMER or MetaCyc_GH22_2263_MONOMER or MetaCyc_GH22_2307_MONOMER.
- NAD(+) <=> cyclic ADP-ribose: C15H20N5O13P2 + nicotinamide in the intracellular. RXN-13872, no gene assigned.
- cyclic ADP-ribose: C15H20N5O13P2 + H2O <=> ADP-D-ribose + H(+) in the intracellular. RXN-13873, no gene assigned.
- H(+) + NADH(2-) + 3-methylbutanal <=> isoamylol + NAD(+) in the intracellular. 3-Methylbutanol:NAD(P) oxidoreductase (EC 1.1.1.1, 1.1.1.265), encoded by MetaCyc_GH22_4418_MONOMER or MetaCyc_GH22_2263_MONOMER or MetaCyc_GH22_2307_MONOMER. KEGG R05685.
- phytol + NAD(+) <=> phytenal: C20H38O + NADH(2-) + H(+) in the intracellular. RXN66-478, encoded by MetaCyc_GH22_4418_MONOMER.
- NADH(2-) + H2O <=> (6R)-6beta-hydroxy-1,4,5,6-tetrahydronicotinamide adenine dinucleotide in the intracellular. MNXR22349_i, no gene assigned.
- NADH(2-) + H2O <=> (6S)-6beta-hydroxy-1,4,5,6-tetrahydronicotinamide adenine dinucleotide in the intracellular. MNXR22348_i, no gene assigned.
- H(+) + NADH(2-) + D-proline zwitterion <=> 5-aminopentanoate + NAD(+) in the intracellular. MNXR11142_i (EC 1.21.4.-, 1.21.4.1), no gene assigned.
- DNA + NAD(+) + (deoxynucleotides)(m) <=> AMP + beta-nicotinamide D-ribonucleotide + (deoxynucleotides)(m) in the intracellular. MNXR61938_i (EC 6.5.1.2), encoded by MetaCyc_GH22_360_MONOMER.
- 2 H(+) + NADH(2-) + urate <=> 9H-xanthine + H2O + NAD(+) in the intracellular. MNXR26379_i (EC 1.17.1.4), no gene assigned.
- 2 H(+) + NADH(2-) + sirohydrochlorin <=> H(+) + precorrin-2(7-) + NAD(+) in the intracellular. MNXR61936_i (EC 1.3.1.76), encoded by MetaCyc_GH22_1449_MONOMER or MetaCyc_GH22_2183_MONOMER.
- S-adenosyl-L-homocysteine + precorrin-2(7-) <=> S-adenosyl-L-methionine + precorrin-1(8-) in the intracellular. MNXR6043_i (EC 2.1.1.107), encoded by MetaCyc_GH22_2185_MONOMER or MetaCyc_GH22_1447_MONOMER.
- H(+) + S-adenosyl-L-homocysteine + precorrin-1(8-) <=> S-adenosyl-L-methionine + uroporphyrinogen III(8-) in the intracellular. S-adenosyl-L-methionine:uroporphyrinogen-III C-methyltransferase (EC 2.1.1.107), encoded by MetaCyc_GH22_1447_MONOMER. KEGG R07237.
- S-adenosyl-L-methionine + peptidyl-glutamate <=> a protein-L-glutamate--O5-methyl-ester + S-adenosyl-L-homocysteine in the intracellular. MNXR61903_i (EC 2.1.1.80), encoded by MetaCyc_GH22_1654_MONOMER.
- H(+) + 2 S-adenosyl-L-homocysteine + precorrin-2(7-) <=> 2 S-adenosyl-L-methionine + uroporphyrinogen III(8-) in the intracellular. MNXR5286_i (EC 2.1.1.107), encoded by MetaCyc_GH22_2185_MONOMER or MetaCyc_GH22_1447_MONOMER.
- 2 H(+) + an epoxyqueuosine34 in tRNA + adenine + L-methionine zwitterion <=> a 7-aminomethyl-7-deazaguanosine34 in tRNA + S-adenosyl-L-methionine in the intracellular. MNXR24120_i (EC 2.4.99.17), encoded by MetaCyc_GH22_4464_MONOMER.
- 7-ammoniomethyl-7-deazaguanine + a guanine34 in tRNA <=> a 7-aminomethyl-7-deazaguanosine34 in tRNA + guanine in the intracellular. MNXR63854_i (EC 2.4.2.29), encoded by MetaCyc_GH22_4463_MONOMER.
- H2O + guanosine <=> aldehydo-D-ribose + guanine in the intracellular. MNXR24172_i (EC 3.2.2.1), no gene assigned.
- H(+) + ADP + D-ribose 5-phosphate <=> aldehydo-D-ribose + ATP in the intracellular. MNXR62118_i (EC 2.7.1.15), encoded by MetaCyc_GH22_678_MONOMER.
- H2O + uridine <=> uracil + aldehydo-D-ribose in the intracellular. MNXR6175_i (EC 3.2.2.3), no gene assigned.
- beta-D-ribose <=> aldehydo-D-ribose in the intracellular. MNXR24255_i, no gene assigned.
- H2O + cytidine <=> aldehydo-D-ribose + cytosine in the intracellular. MNXR5507_i (EC 3.2.2.-), no gene assigned.
- H(+) + ribose-1-arsenate + dihydrolipoate <=> lipoate + aldehydo-D-ribose + arsenite(1-) in the intracellular. MNXR22786_i, encoded by MetaCyc_GH22_3186_MONOMER.
- H2O + adenosine <=> adenine + aldehydo-D-ribose in the intracellular. MNXR20082_i (EC 3.2.2.7), encoded by MetaCyc_GH22_3595_MONOMER.
- 5'-chloro-5'-deoxyadenosine + phosphate <=> 5-chloro-5-deoxyribose 1-phosphate + adenine in the intracellular. MNXR21667_i (EC 2.4.2.1), encoded by MetaCyc_GH22_1483_MONOMER or MetaCyc_GH22_4135_MONOMER.
- 5'-deoxy-5'-fluoroadenosine + phosphate <=> 5-fluoro-5-deoxy-D-ribose-1-phosphate + adenine in the intracellular. MNXR21687_i (EC 2.4.2.1), encoded by MetaCyc_GH22_1483_MONOMER or MetaCyc_GH22_4135_MONOMER.
- 5-fluoro-5-deoxy-D-ribose-1-phosphate <=> 5-fluoro-5-deoxy-d-ribulose-1-phosphate in the intracellular. MNXR21688_i (EC 5.3.1.-), encoded by MetaCyc_GH22_400_MONOMER.
- fluoroacetaldehyde + glycerone phosphate <=> 5-fluoro-5-deoxy-d-ribulose-1-phosphate in the intracellular. MNXR21689_i, no gene assigned.
- H2O + arsenite(1-) + an oxidized glutaredoxin <=> a reduced glutaredoxin + arsenate(2-) in the intracellular. MNXR24028_i (EC 1.20.4.1), encoded by MetaCyc_GH22_3186_MONOMER.
- purine ribonucleoside + arsenate(2-) <=> ribose-1-arsenate + purine nucleobase in the intracellular. MNXR37677_i (EC 2.4.2.1), encoded by MetaCyc_GH22_1483_MONOMER or MetaCyc_GH22_4135_MONOMER.
- a purine 2'-deoxyribonucleoside: + phosphate <=> purine nucleobase + 2-deoxy-alpha-D-ribose 1-phosphate(2-) in the intracellular. RXN-14029, encoded by MetaCyc_GH22_1483_MONOMER or MetaCyc_GH22_4135_MONOMER.
- purine ribonucleoside + phosphate <=> alpha-D-ribose 1-phosphate(2-) + purine nucleobase in the intracellular. MNXR37237_i (EC 2.4.2.1), encoded by MetaCyc_GH22_1483_MONOMER or MetaCyc_GH22_4135_MONOMER.
- H(+) + pyrimidine nucleoside + phosphate <=> alpha-D-ribose 1-phosphate(2-) + pyrimidine nucleobase in the intracellular. MNXR62083_i (EC 2.4.2.2), encoded by MetaCyc_GH22_1919_MONOMER or MetaCyc_GH22_4134_MONOMER.
- H2O + a [lipoyl-carrier protein] N6-lipoyl-L-lysine <=> lipoate + lipoylprotein in the intracellular. MNXR62751_i (EC 3.5.1.-), no gene assigned.
- H(+) + an apo glycine-cleavage complex H protein + lipoate + ATP <=> diphosphate(3-) + AMP + a [glycine-cleavage complex H protein] N6-lipoyl-L-lysine in the intracellular. MNXR24114_i (EC 2.7.7.63), encoded by MetaCyc_GH22_1109_MONOMER or MetaCyc_GH22_4254_MONOMER or MetaCyc_GH22_5463_MONOMER.
- a [lipoyl-carrier protein] N6-lipoyl-L-lysine + glycine cleavage system lipoyl carrier <=> a [glycine-cleavage complex H protein] N6-lipoyl-L-lysine + lipoylprotein in the intracellular. MNXR62752_i (EC 2.3.1.200), no gene assigned.
- AMP + a [glycine-cleavage complex H protein] N6-lipoyl-L-lysine <=> an apo glycine-cleavage complex H protein + lipoyl-AMP(1-) in the intracellular. MNXR62758_i (EC 2.7.7.63), encoded by MetaCyc_GH22_1109_MONOMER or MetaCyc_GH22_4254_MONOMER or MetaCyc_GH22_5463_MONOMER.
- AMP + a [lipoyl-carrier protein] N6-lipoyl-L-lysine <=> lipoyl-AMP(1-) + lipoylprotein in the intracellular. MNXR63595_i (EC 2.7.7.63), encoded by MetaCyc_GH22_1109_MONOMER or MetaCyc_GH22_4254_MONOMER or MetaCyc_GH22_5463_MONOMER.
- glycine + a [glycine-cleavage complex H protein] N6-lipoyl-L-lysine <=> a [glycine-cleavage complex H protein] N6-aminomethyldihydrolipoyl-L-lysine + CO(2) in the intracellular. MNXR20389_i (EC 1.4.4.2), encoded by MetaCyc_GH22_4270_MONOMER or MetaCyc_GH22_4271_MONOMER.
- a [glycine-cleavage complex H protein] N6-aminomethyldihydrolipoyl-L-lysine + (6S)-5,6,7,8-tetrahydrofolate <=> a [glycine-cleavage complex H protein] N6-dihydrolipoyl-L-lysine + NH4(+) + (6R)-5,10-methylenetetrahydrofolate in the intracellular. MNXR20390_i (EC 2.1.2.10), encoded by MetaCyc_GH22_4272_MONOMER.
- H(+) + NADH(2-) + a [glycine-cleavage complex H protein] N6-lipoyl-L-lysine <=> a [glycine-cleavage complex H protein] N6-dihydrolipoyl-L-lysine + NAD(+) in the intracellular. MNXR23378_i (EC 1.8.1.4), no gene assigned.
- 5,6,7,8-tetrahydrobiopterin + NAD(+) <=> H(+) + NADH(2-) + 7,8-dihydrobiopterin in the intracellular. MNXR37719_i (EC 1.5.1.-), no gene assigned.
- 4a-hydroxytetrahydrobiopterin <=> H2O + 7,8-dihydrobiopterin in the intracellular. MNXR37718_i (EC 4.2.1.96), encoded by MetaCyc_GH22_4406_MONOMER.
- 5 H(+) + NADH(2-) + L-glutamine residue <=> 4 H(+) + an ubiquinol + NAD(+) in the intracellular. MNXR62045_i (EC 1.6.5.3), encoded by MetaCyc_GH22_806_MONOMER or MetaCyc_GH22_813_MONOMER or MetaCyc_GH22_5369_MONOMER or MetaCyc_GH22_5361_MONOMER or MetaCyc_GH22_5362_MONOMER or MetaCyc_GH22_5363_MONOMER or MetaCyc_GH22_5364_MONOMER or MetaCyc_GH22_5365_MONOMER or MetaCyc_GH22_5366_MONOMER or MetaCyc_GH22_5367_MONOMER or MetaCyc_GH22_5368_MONOMER or MetaCyc_GH22_5370_MONOMER or MetaCyc_GH22_5371_MONOMER.
- succinate(2-) + L-glutamine residue <=> an ubiquinol + fumarate(2-) in the intracellular. MNXR64189_i (EC 1.3.5.1), encoded by MetaCyc_GH22_4558_MONOMER.
- (S)-dihydroorotate + L-glutamine residue <=> an ubiquinol + orotate in the intracellular. MNXR63948_i (EC 1.3.5.2, 1.3.99.11), encoded by MetaCyc_GH22_3929_MONOMER.
- ethanol + L-glutamine residue <=> an ubiquinol + acetaldehyde in the intracellular. MNXR62271_i (EC 1.1.5.5), encoded by MetaCyc_GH22_4418_MONOMER.
- 2 a reduced c-type cytochrome + L-glutamine residue <=> an ubiquinol + 2 ferricytochrome c in the intracellular. MNXR61449_i (EC 1.10.2.2), no gene assigned.
- H(+) + NADH(2-) + L-glutamine residue <=> an ubiquinol + NAD(+) in the intracellular. MNXR63912_i (EC 1.6.5.3, 1.6.5.9), encoded by MetaCyc_GH22_806_MONOMER or MetaCyc_GH22_813_MONOMER or MetaCyc_GH22_5369_MONOMER.
- 4 H(+) + 2 H2O + 2 L-glutamine residue <=> 4 H(+) + 2 an ubiquinol + dioxygen in the intracellular. MNXR63906_i (EC 1.10.3.-), encoded by MetaCyc_GH22_1966_MONOMER or MetaCyc_GH22_1967_MONOMER or MetaCyc_GH22_4024_MONOMER or MetaCyc_GH22_4856_MONOMER or MetaCyc_GH22_4857_MONOMER or MetaCyc_GH22_5287_MONOMER or MetaCyc_GH22_5288_MONOMER.
- 5 H(+) + 2 H2O + 2 L-glutamine residue <=> 5 H(+) + 2 an ubiquinol + dioxygen in the intracellular. MNXR62587_i (EC 1.10.3.10, 1.10.3.11), encoded by MetaCyc_GH22_1966_MONOMER or MetaCyc_GH22_1967_MONOMER or MetaCyc_GH22_4024_MONOMER or MetaCyc_GH22_4856_MONOMER or MetaCyc_GH22_4857_MONOMER or MetaCyc_GH22_5287_MONOMER or MetaCyc_GH22_5288_MONOMER.
- H(+) + an ubiquinol + (S)-1-pyrroline-5-carboxylate <=> L-proline + L-glutamine residue in the intracellular. MNXR63984_i, encoded by MetaCyc_GH22_5085_MONOMER.
- beta-D-glucose + L-glutamine residue <=> an ubiquinol + D-glucono-1,5-lactone in the intracellular. MNXR61961_i (EC 1.1.5.2), no gene assigned.
- L-glutamine residue + sn-glycerol 3-phosphate(2-) <=> an ubiquinol + glycerone phosphate in the intracellular. MNXR63900_i (EC 1.1.5.3), no gene assigned.
- nitrite + H2O + L-glutamine residue <=> an ubiquinol + nitrate in the intracellular. MNXR63940_i (EC 1.7.99.4), encoded by MetaCyc_GH22_2170_MONOMER or MetaCyc_GH22_2171_MONOMER or MetaCyc_GH22_2173_MONOMER.
- H(+) + 2 nitrate + NADP(+) <=> 2 nitric oxide + 2 dioxygen + NADPH in the intracellular. nitric oxide, NADPH2:oxygen oxidoreductase (EC 1.14.12.17), encoded by MetaCyc_GH22_1469_MONOMER. KEGG R05725.
- H2O + N-ethylglycine zwitterion + dioxygen <=> hydrogen peroxide + glyoxylate + ethylamine in the intracellular. N-ethylglycine:oxygen oxidoreductase (deaminating) (EC 1.4.3.19), encoded by MetaCyc_GH22_2870_MONOMER or MetaCyc_GH22_765_MONOMER. KEGG R05863.
- H2O + sarcosine + dioxygen <=> hydrogen peroxide + methylammonium + glyoxylate in the intracellular. sarcosine:oxygen oxidoreductase (deaminating) (EC 1.4.3.19), encoded by MetaCyc_GH22_2870_MONOMER or MetaCyc_GH22_2873_MONOMER or MetaCyc_GH22_2874_MONOMER or MetaCyc_GH22_765_MONOMER. KEGG R05862.
- H(+) + 2-iminoacetate + H2O <=> NH4(+) + glyoxylate in the intracellular. MNXR62931_i (EC 1.4.3.19), no gene assigned.
- D-threo-isocitrate(3-) <=> succinate(2-) + glyoxylate in the intracellular. MNXR3074_i (EC 4.1.3.1), encoded by MetaCyc_GH22_1141_MONOMER.
- 2 H2O + acetyl-CoA(4-) <=> 5 H(+) + CoA + glyoxylate in the intracellular. MNXR22522_i, no gene assigned.
- H(+) + succinate(2-) + cystathionine <=> L-cysteine zwitterion + O-succinyl-L-homoserinate(1-) in the intracellular. R02508 (EC 2.5.1.48), encoded by BCA_4367. KEGG R02508.
- H(+) + thioredoxin + trioxidosulfanidosulfate(1-) + O-acetyl-L-serine zwitterion <=> thioredoxin disulfide + acetate + L-cysteine zwitterion + HSO(3)(-) in the intracellular. O3-acetyl-L-serine:thiosulfate 2-amino-2-carboxyethyltransferase (reducing, L-cysteine-forming) (EC 2.5.1.47, 2.5.1.49, 4.2.99.8), encoded by BCA_0080 or BCA_1839 or BCA_4485 or BCA_5558. KEGG R04859.
- citrate <=> acetate + oxaloacetate in the intracellular. citrate oxaloacetate-lyase (forming acetate from the pro-S carboxymethyl group of citrate) (EC 4.1.3.6), encoded by BCA_2417 or BCA_4704. KEGG R00362.
- 2 H(+) + acetate + L-selenocysteine zwitterion <=> H(+) + O-acetyl-L-serine zwitterion + hydrogen selenide in the intracellular. O3-Acetyl-L-serine acetate-lyase (adding hydrogen sulfide) (EC 2.5.1.47), encoded by MetaCyc_GH22_78_MONOMER or MetaCyc_GH22_1797_MONOMER. KEGG R03601.
- H(+) + NADPH + glutathioselenol(1-) <=> NADP(+) + glutathione + hydrogen selenide in the intracellular. MNXR62703_i, no gene assigned.
- H(+) + NADPH + selenodiglutathione(2-) <=> H(+) + NADP(+) + glutathione + glutathioselenol(1-) in the intracellular. MNXR62701_i, no gene assigned.
- 3 H(+) + selenous acid + AMP + glutathione disulfide(2-) <=> 2 H(+) + adenosine 5'-phosphoselenate + 2 glutathione in the intracellular. MNXR62674_i (EC 1.8.4.9), no gene assigned.
- glycolaldehyde + H(+) + NADPH <=> ethylene glycol + NADP(+) in the intracellular. RXN-14023, encoded by MetaCyc_GH22_2327_MONOMER.
- 2 H(+) + 4-(dimethylamino)azobenzene + 2 NADPH <=> N,N-dimethyl-1,4-phenylenediamine + 2 NADP(+) + aniline in the intracellular. N,N-dimethyl-1,4-phenylenediamine, aniline:NADP+ oxidoreductase (EC 1.7.1.6), encoded by MetaCyc_GH22_1932_MONOMER or MetaCyc_GH22_2281_MONOMER or MetaCyc_GH22_2315_MONOMER or MetaCyc_GH22_5487_MONOMER. KEGG R05711.
- H(+) + β-ketovaleryl-CoA + NADPH <=> (R)-3-hydroxyvaleryl-CoA + NADP(+) in the intracellular. MNXR62624_i (EC 1.1.1.36), encoded by MetaCyc_GH22_1335_MONOMER.
- H(+) + NADPH + acetoacetyl-CoA <=> (S)-3-hydroxybutanoyl-CoA(4-) + NADP(+) in the intracellular. MNXR61626_i (EC 1.1.1.157), encoded by MetaCyc_GH22_5419_MONOMER.
- H(+) + NADH(2-) + acetoacetyl-CoA <=> (S)-3-hydroxybutanoyl-CoA(4-) + NAD(+) in the intracellular. MNXR62429_i (EC 1.1.1.35), encoded by MetaCyc_GH22_5082_MONOMER.
- H(+) + NADH(2-) + 17alpha-hydroxypregn-5-ene-3,20-dione <=> 17alpha-hydroxypregnenolone + NAD(+) in the intracellular. MNXR11285_i (EC 1.1.1.145), encoded by MetaCyc_GH22_3221_MONOMER.
- H(+) + NADH(2-) + 3,22-dioxochol-4-en-24-oyl-CoA <=> NAD(+) + 22-hydroxy-3-oxochol-4-en-24-oyl-CoA in the intracellular. MNXR22324_i (EC 1.1.1.35), encoded by MetaCyc_GH22_5082_MONOMER or MetaCyc_GH22_5419_MONOMER.
- 3-oxochol-4,22-dien-24-oyl-CoA + H2O <=> 22-hydroxy-3-oxochol-4-en-24-oyl-CoA in the intracellular. MNXR22323_i (EC 4.2.1.-), no gene assigned.
- phytenal: C20H38O + NAD(+) + H2O <=> phytenate: C20H37O2 + NADH(2-) + 2 H(+) in the intracellular. RXN66-479, encoded by MetaCyc_GH22_3598_MONOMER.
- H(+) + NADH(2-) + 3-oxo-24-ethyl-cholest-5-ene <=> sitosterol + NAD(+) in the intracellular. MNXR22367_i (EC 1.1.1.145), encoded by MetaCyc_GH22_3221_MONOMER.
- H(+) + NADH(2-) + cholest-5-en-3-one <=> cholesterol + NAD(+) in the intracellular. MNXR22309_i (EC 1.1.1.145), encoded by MetaCyc_GH22_3221_MONOMER.
- H(+) + NADH(2-) + 4-hydroxybenzoyl-acetyl-CoA <=> 3-(4-hydroxyphenyl)-3-hydroxy-propionyl-CoA + NAD(+) in the intracellular. MNXR21331_i (EC 1.1.1.35), encoded by MetaCyc_GH22_5082_MONOMER or MetaCyc_GH22_5419_MONOMER.
- H2O + 4-coumaroyl-CoA <=> 3-(4-hydroxyphenyl)-3-hydroxy-propionyl-CoA in the intracellular. MNXR21330_i (EC 4.2.1.17), encoded by MetaCyc_GH22_912_MONOMER or MetaCyc_GH22_2591_MONOMER or MetaCyc_GH22_4564_MONOMER or MetaCyc_GH22_5082_MONOMER.
- H2O + fatty aldehyde + NAD(+) <=> 2 H(+) + NADH(2-) + a 2,3,4-saturated fatty acid in the intracellular. MNXR64144_i (EC 1.2.1.-), encoded by MetaCyc_GH22_3598_MONOMER.
- diphosphate(3-) + AMP + a 2,3,4-saturated fatty acyl CoA <=> CoA + ATP + a 2,3,4-saturated fatty acid in the intracellular. MNXR61858_i (EC 6.2.1.3), encoded by MetaCyc_GH22_897_MONOMER or MetaCyc_GH22_1111_MONOMER or MetaCyc_GH22_1952_MONOMER or MetaCyc_GH22_2002_MONOMER or MetaCyc_GH22_3671_MONOMER or MetaCyc_GH22_3673_MONOMER or MetaCyc_GH22_4566_MONOMER.
- H(+) + NADH(2-) + 3-oxohexanoyl-CoA <=> (S)-3-hydroxyhexanoyl-CoA + NAD(+) in the intracellular. MNXR62629_i (EC 1.1.1.35), encoded by MetaCyc_GH22_5082_MONOMER or MetaCyc_GH22_5419_MONOMER.
- H(+) + NADH(2-) + 3-oxodecanoyl-CoA <=> (S)-3-hydroxydecanoyl-CoA + NAD(+) in the intracellular. MNXR62610_i (EC 1.1.1.35), encoded by MetaCyc_GH22_5082_MONOMER or MetaCyc_GH22_5419_MONOMER.
- CoA + 2-oxoglutarate + NAD(+) <=> NADH(2-) + CO(2) + succinyl-CoA in the intracellular. MNXR61625_i, encoded by MetaCyc_GH22_1265_MONOMER.
- CoA + O-succinyl-L-homoserinate(1-) <=> L-homoserine zwitterion + succinyl-CoA in the intracellular. MNXR61980_i (EC 2.3.1.46), encoded by MetaCyc_GH22_5483_MONOMER.
- ADP + phosphate + succinyl-CoA <=> CoA + succinate(2-) + ATP in the intracellular. MNXR64187_i (EC 6.2.1.5), encoded by MetaCyc_GH22_3879_MONOMER or MetaCyc_GH22_3880_MONOMER.
- succinate(2-) + a menaquinone <=> a menaquinol + fumarate(2-) in the intracellular. MNXR52112_i (EC 1.3.5.4), encoded by MetaCyc_GH22_4557_MONOMER.
- protoporphyrinogen(2-) + 3 a menaquinone <=> 3 a menaquinol + Protoporphyrin in the intracellular. MNXR63934_i (EC 1.3.5.3), no gene assigned.
- a menaquinol + oxaloacetate <=> a menaquinone + (S)-malate in the intracellular. MNXR52452_i (EC 1.1.5.4), encoded by MetaCyc_GH22_2998_MONOMER.
- a quinone + (S)-malate <=> a quinol + oxaloacetate in the intracellular. MNXR37177_i (EC 1.1.5.4), encoded by MetaCyc_GH22_585_MONOMER or MetaCyc_GH22_4646_MONOMER or MetaCyc_GH22_2998_MONOMER.
- H(+) + a quinone + NADPH <=> a quinol + NADP(+) in the intracellular. NADPH:quinone oxidoreductase (EC 1.6.5.10, 1.6.5.2), encoded by MetaCyc_GH22_817_MONOMER or MetaCyc_GH22_2067_MONOMER or MetaCyc_GH22_3346_MONOMER or MetaCyc_GH22_3421_MONOMER or MetaCyc_GH22_3423_MONOMER or MetaCyc_GH22_3447_MONOMER or MetaCyc_GH22_5019_MONOMER. KEGG R07359.
- H(+) + NADPH + acetoacetyl-CoA <=> (R)-3-hydroxybutanoyl-CoA(4-) + NADP(+) in the intracellular. MNXR63284_i (EC 1.1.1.36), encoded by MetaCyc_GH22_5419_MONOMER or MetaCyc_GH22_1335_MONOMER.
- H(+) + 3-oxo-fatty acyl-CoA(4-) + NADPH <=> NADP(+) + a (3R)-3-hydroxyacyl-CoA in the intracellular. MNXR62894_i (EC 1.1.1.36), encoded by MetaCyc_GH22_1335_MONOMER.
- a cis-2-enoyl-CoA + H2O <=> a (3R)-3-hydroxyacyl-CoA in the intracellular. MNXR22956_i (EC 4.2.1.17), encoded by MetaCyc_GH22_912_MONOMER or MetaCyc_GH22_2591_MONOMER or MetaCyc_GH22_4564_MONOMER or MetaCyc_GH22_5082_MONOMER.
- a (3R)-3-hydroxyacyl-CoA <=> a (3S)-3-hydroxyacyl-CoA in the intracellular. MNXR20609_i (EC 5.1.2.3), encoded by MetaCyc_GH22_5419_MONOMER.
- H(+) + NADH(2-) + 3-oxo-fatty acyl-CoA(4-) <=> a (3S)-3-hydroxyacyl-CoA + NAD(+) in the intracellular. MNXR61444_i (EC 1.1.1.211, 1.1.1.35), encoded by MetaCyc_GH22_5082_MONOMER or MetaCyc_GH22_5419_MONOMER.
- H2O + a trans-2-enoyl-CoA <=> a (3S)-3-hydroxyacyl-CoA in the intracellular. MNXR20333_i (EC 4.2.1.17, 4.2.1.74), encoded by MetaCyc_GH22_912_MONOMER or MetaCyc_GH22_2591_MONOMER or MetaCyc_GH22_4564_MONOMER or MetaCyc_GH22_5082_MONOMER.
- H2O + NAD(+) + 3-dimethylsulfoniopropionaldehyde <=> 2 H(+) + NADH(2-) + S,S-dimethyl-beta-propiothetin in the intracellular. MNXR24001_i (EC 1.2.1.3), encoded by MetaCyc_GH22_1304_MONOMER or MetaCyc_GH22_2866_MONOMER or MetaCyc_GH22_3598_MONOMER.
- H(+) + NADH(2-) + 3-[(3aS,4S,5R,7aS)-5-hydroxy-7a-methyl-1-oxo-octahydro-1H-inden-4-yl]-3-oxopropanoyl-CoA <=> NAD(+) + 3-[(3aS,4S,5R,7aS)-5-hydroxy-7a-methyl-1-oxo-octahydro-1H-inden-4-yl]-3-hydroxypropanoyl-CoA in the intracellular. MNXR22345_i (EC 1.1.1.35), encoded by MetaCyc_GH22_5082_MONOMER or MetaCyc_GH22_5419_MONOMER.
- H2O + (2E)-3-[(3aS,4S,5R,7aS)-5-hydroxy-7a-methyl-1-oxo-octahydro-1H-inden-4-yl]prop-2-enoyl-CoA <=> 3-[(3aS,4S,5R,7aS)-5-hydroxy-7a-methyl-1-oxo-octahydro-1H-inden-4-yl]-3-hydroxypropanoyl-CoA in the intracellular. MNXR22344_i (EC 4.2.1.-), no gene assigned.
- H2O + D-glyceraldehyde 3-phosphate + NAD(+) <=> 2 H(+) + NADH(2-) + 3-phospho-D-glycerate in the intracellular. MNXR22555_i (EC 1.2.1.3), encoded by MetaCyc_GH22_1304_MONOMER or MetaCyc_GH22_2866_MONOMER or MetaCyc_GH22_3598_MONOMER.
- H(+) + NADH(2-) + a 3-oxo-δ5-steroid <=> a 3β-hydroxy-δ5-steroid + NAD(+) in the intracellular. MNXR19173_i (EC 1.1.1.145), encoded by MetaCyc_GH22_3221_MONOMER.
- H(+) + NADH(2-) + pregn-5-ene-3,20-dione <=> pregnenolone + NAD(+) in the intracellular. MNXR24684_i (EC 1.1.1.145), encoded by MetaCyc_GH22_3221_MONOMER.
- 2 H(+) + NADH(2-) + (2-trans-6-trans)-farnesoate <=> (2E,6E)-farnesal + H2O + NAD(+) in the intracellular. MNXR62414_i (EC 1.2.1.3), encoded by MetaCyc_GH22_3598_MONOMER.
- H2O + octanal + NAD(+) <=> 2 H(+) + NADH(2-) + octanoate in the intracellular. MNXR20704_i (EC 1.2.1.3), encoded by MetaCyc_GH22_2327_MONOMER or MetaCyc_GH22_3598_MONOMER.
- H(+) + NADH(2-) + 3,24-dioxocholest-4-en-26-oyl-CoA <=> NAD(+) + 24-hydroxy-3-oxocholest-4-en-26-oyl-CoA in the intracellular. MNXR22320_i (EC 1.1.1.35), encoded by MetaCyc_GH22_5082_MONOMER or MetaCyc_GH22_5419_MONOMER.
- H2O + 3-oxocholest-4,24-dien-26-oyl-CoA <=> 24-hydroxy-3-oxocholest-4-en-26-oyl-CoA in the intracellular. MNXR22319_i (EC 4.2.1.-), no gene assigned.
- H(+) + NADH(2-) + 3-dehydrocholate <=> isocholate + NAD(+) in the intracellular. MNXR21503_i, encoded by MetaCyc_GH22_3221_MONOMER.
- H2O + fatty aldehyde + NAD(+) <=> H(+) + NADH(2-) + fatty acid anion in the intracellular. MNXR63220_i (EC 1.2.1.3), encoded by MetaCyc_GH22_1304_MONOMER or MetaCyc_GH22_2866_MONOMER or MetaCyc_GH22_3598_MONOMER.
- H2O + N-acyl-sphingosylphosphocholine <=> sphingosylphosphocholine(1+) + fatty acid anion in the intracellular. MNXR26789_i (EC 3.5.1.109), no gene assigned.
- H2O + monocarboxylic acid amide <=> H(+) + NH4(+) + fatty acid anion in the intracellular. Monocarboxylic acid amide amidohydrolase (EC 3.5.1.4), encoded by MetaCyc_GH22_1944_MONOMER or MetaCyc_GH22_2099_MONOMER. KEGG R03909.
- H2O + an N-acylated aliphatic-L-amino acid <=> fatty acid anion + an aliphatic L-amino acid in the intracellular. MNXR61872_i (EC 3.5.1.14), encoded by MetaCyc_GH22_718_MONOMER or MetaCyc_GH22_1394_MONOMER.
- H(+) + fatty acid anion + a primary alcohol <=> carboxylic ester + H2O in the intracellular. Carboxylic-ester hydrolase (EC 3.1.1.1), encoded by MetaCyc_GH22_3687_MONOMER or MetaCyc_GH22_5168_MONOMER. KEGG R00630.
- acetate + a 2,3,4-saturated fatty acyl CoA <=> acetyl-CoA(4-) + fatty acid anion in the intracellular. MNXR61847_i (EC 2.8.3.8), encoded by MetaCyc_GH22_2333_MONOMER.
- a biotinylated [BCCP dimer] + malonyl-CoA <=> a carboxylated-biotinylated [BCCP dimer] + acetyl-CoA(4-) in the intracellular. MNXR63875_i (EC 6.4.1.2), encoded by MetaCyc_GH22_4229_MONOMER or MetaCyc_GH22_4643_MONOMER or MetaCyc_GH22_4644_MONOMER.
- H(+) + a carboxylated-biotinylated [BCCP dimer] + ADP + phosphate <=> ATP + bicarbonate + a biotinylated [BCCP dimer] in the intracellular. MNXR20175_i (EC 6.3.4.14), encoded by MetaCyc_GH22_2588_MONOMER.
- 2 H(+) + carbamoyl phosphate(2-) + 2 ADP + phosphate <=> NH4(+) + 2 ATP + bicarbonate in the intracellular. R07641 (EC 6.3.4.16, 6.3.5.5), encoded by MetaCyc_GH22_3932_MONOMER or MetaCyc_GH22_3931_MONOMER. KEGG R07641.
- oxaloacetate + phosphate <=> bicarbonate + phosphoenolpyruvate in the intracellular. MNXR6776_i (EC 4.1.1.31), no gene assigned.
- H(+) + NADH(2-) + bicarbonate + propanoyl-CoA <=> CoA + H2O + 2-methyl-3-oxopropanoate + NAD(+) in the intracellular. MNXR61460_i (EC 1.2.1.27), encoded by MetaCyc_GH22_2380_MONOMER or MetaCyc_GH22_2554_MONOMER.
- H2O + fatty aldehyde + NAD(+) <=> 2 H(+) + NADH(2-) + a straight chain 2,3,4-saturated fatty acid in the intracellular. MNXR64148_i (EC 1.2.1.-), encoded by MetaCyc_GH22_1304_MONOMER or MetaCyc_GH22_2866_MONOMER.
- diphosphate(3-) + AMP + a straight chain 2,3,4-saturated fatty acyl CoA <=> CoA + ATP + a straight chain 2,3,4-saturated fatty acid in the intracellular. MNXR64149_i (EC 6.2.1.-), encoded by MetaCyc_GH22_897_MONOMER or MetaCyc_GH22_1111_MONOMER or MetaCyc_GH22_1952_MONOMER or MetaCyc_GH22_2002_MONOMER or MetaCyc_GH22_3671_MONOMER.
- H2O + fluoroacetaldehyde + NAD(+) <=> 2 H(+) + NADH(2-) + fluoroacetate in the intracellular. fluoroacetaldehyde:NAD+ oxidoreductase (EC 1.2.1.69), no gene assigned. KEGG R07156.
- H(+) + NADH(2-) + 3-dehydrocholate <=> cholate + NAD(+) in the intracellular. MNXR21502_i (EC 1.1.1.-), no gene assigned.
- H(+) + 3alpha,7alpha-dihydroxy-12-oxo-5beta-cholanate + NADPH <=> cholate + NADP(+) in the intracellular. 3alpha,7alpha,12alpha-trihydroxy-5beta-cholanate:NADP+ 12-oxidoreductase (EC 1.1.1.176), no gene assigned. KEGG R02793.
- H(+) + NADH(2-) + 3alpha,12alpha-dihydroxy-7-oxo-5beta-cholanate <=> cholate + NAD(+) in the intracellular. 3alpha,7alpha,12alpha-Trihydroxy-5beta-cholanate:NAD+ 7-oxidoreductase (EC 1.1.1.159), encoded by MetaCyc_GH22_3599_MONOMER. KEGG R02792.
- H(+) + NADH(2-) + a trans tetradec-2-enoyl-[acp] <=> a myristoyl-[acp] + NAD(+) in the intracellular. MNXR23953_i (EC 1.3.1.9), encoded by MetaCyc_GH22_1229_MONOMER.